Porphyrin and chlorophyll metabolism in an organism or community that the file does not name
Subsystem of iDR741 (mbglab/DR_3C_analysis), a genome-scale metabolic model of an organism or community that the file does not name. It holds 22 reactions and 17 genes.
The model file names no subsystems; reactions are grouped by the subsystem or pathway that their identifiers have in BiGG, VMH, KEGG or MetaCyc, so a group may be only a fragment of its pathway.

1. Uroporphyrinogen I carboxy-lyase (rxn03384_c0), EC 4.1.1.37
   4 H+ + UroporphyrinogenI -> 4 CO2 + CoproporphyrinogenI  (cytosol)
   Genes: DR_RS05850
   Rhea 31242; KEGG R04972; MetaNetX MNXR105141

2. ATP:cob(I)yrinic acid-a,c-diamide Cobeta-adenosyltransferase (rxn03535_c0), EC 2.5.1.17
   ATP + H+ + Cob(I)yrinate diamide -> Triphosphate + Adenosyl cobyrinate diamide  (cytosol)
   Genes: DR_RS08375 or DR_RS15485
   Rhea 11531; KEGG R05220; MetaNetX MNXR109401, MNXR134526

3. adenosylcobyric acid synthase (glutamine-hydrolysing) (rxn03540_c0), EC 6.3.5.10
   4 H2O + 4 ATP + 4 L-Glutamine + Adenosyl cobyrinate diamide -> 4 ADP + 4 Phosphate + 4 L-Glutamate + 4 H+ + Adenosylcobyric acid  (cytosol)
   Genes: DR_RS15505
   Rhea 23259; KEGG R05225; MetaNetX MNXR95441, MNXR109403

4. adenosylcobyric acid:(R)-1-aminopropan-2-yl phosphate ligase (rxn04384_c0), EC 6.3.1.10
   ATP + (R)-1-Aminopropan-2-yl phosphate + Adenosylcobyric acid -> ADP + Phosphate + H+ + Adenosyl cobinamide phosphate  (cytosol)
   Genes: DR_RS15495
   Rhea 21899, 21897; KEGG R06529; MetaNetX MNXR95439

5. Adenosyl cobinamide phosphate guanyltransferase (rxn03537_c0), EC 2.7.7.62
   GTP + Adenosyl cobinamide phosphate -> PPi + H+ + Adenosylcobinamide-GDP  (cytosol)
   Genes: DR_RS13680
   Rhea 22715; KEGG R05222; MetaNetX MNXR95216

6. Adenosylcobalamin 5'-phosphate synthase (rxn03538_c0), EC 2.7.8.26
   alpha-Ribazole + Adenosylcobinamide-GDP <-> H+ + GMP + Calomide  (cytosol)
   Genes: DR_RS14790
   Rhea 16052; KEGG R05223; MetaNetX MNXR125857

7. adenosylcobyric acid:(R)-1-aminopropan-2-ol ligase (ADP-forming) (rxn05054_c0), EC 6.3.1.10
   ATP + 1-Aminopropan-2-ol + Adenosylcobyric acid -> ADP + Phosphate + H+ + Adenosyl cobinamide  (cytosol)
   Genes: DR_RS15495
   Rhea 12575; KEGG R07302; MetaNetX MNXR138015, MNXR95438

8. Adenosyl cobinamide kinase (rxn03536_c0), EC 2.7.1.156
   ATP + Adenosyl cobinamide -> ADP + H+ + Adenosyl cobinamide phosphate  (cytosol)
   Genes: DR_RS13680
   Rhea 15770, 15772; KEGG R05221; MetaNetX MNXR95465

9. rxn04413 (rxn04413_c0), EC 2.7.1.156
   GTP + Adenosyl cobinamide -> GDP + H+ + Adenosyl cobinamide phosphate  (cytosol)
   Genes: DR_RS13680
   Rhea 15766, 15768; KEGG R06558; MetaNetX MNXR110348

10. protoheme IX farnesyltransferase (rxn05120_c0), EC 2.5.1.-
   H2O + Heme + Farnesyldiphosphate -> PPi + H+ + hemeO  (cytosol)
   Genes: DR_RS13480
   Rhea 28073, 28071; KEGG R07411; MetaNetX MNXR139535, MNXR142130

11. 5-aminolevulinate hydro-lyase (adding 5-aminolevulinate and cyclizing; porphobilinogen-forming) (rxn00029_c0), EC 4.2.1.24
   2 5-Aminolevulinate -> 2 H2O + H+ + Porphobilinogen  (cytosol)
   Genes: DR_RS11070
   Rhea 24067; KEGG R00036; MetaNetX MNXR103095

12. porphobilinogen:(4-[2-carboxyethyl]-3-[carboxymethyl]pyrrol-2-yl)methyltransferase (hydrolysing) (rxn00060_c0), EC 2.5.1.61, 4.3.1.8
   H2O + 4 Porphobilinogen -> 4 NH3 + Hydroxymethylbilane  (cytosol)
   Genes: DR_RS12095
   Rhea 13186, 13188; KEGG R00084; MetaNetX MNXR100658

13. Hydroxymethylbilane hydro-lyase(cyclizing) (rxn02264_c0), EC 4.2.1.75
   Hydroxymethylbilane <-> H2O + UroporphyrinogenIII  (cytosol)
   Genes: DR_RS13635 and DR_RS04065
   Rhea 18968; KEGG R03165; MetaNetX MNXR105139

14. Uroporphyrinogen-III carboxy-lyase (rxn02288_c0), EC 4.1.1.37
   4 H+ + UroporphyrinogenIII -> 4 CO2 + CoproporphyrinogenIII  (cytosol)
   Genes: DR_RS05850
   Rhea 19866, 19868; KEGG R03197; MetaNetX MNXR105140

15. L-threonine-O-3-phosphate carboxy-lyase (rxn04385_c0), EC 4.1.1.81
   H+ + L-Threonine phosphate -> CO2 + (R)-1-Aminopropan-2-yl phosphate  (cytosol)
   Genes: DR_RS15500
   Rhea 11495, 11493; KEGG R06530; MetaNetX MNXR104843

16. (S)-4-Amino-5-oxopentanoate 4,5-aminomutase (rxn01629_c0), EC 5.4.3.8
   5-Aminolevulinate <-> L-Glutamate1-semialdehyde  (cytosol)
   Genes: DR_RS02860
   Rhea 14266, 14268; KEGG R02272; MetaNetX MNXR99850

17. ATP:cobinamide Cobeta-adenosyltransferase (rxn05029_c0), EC 2.5.1.17
   ATP + H+ + Cobinamide -> Triphosphate + Adenosyl cobinamide  (cytosol)
   Genes: DR_RS08375 or DR_RS15485
   Rhea 14728; KEGG R07268; MetaNetX MNXR134792, MNXR110951

18. Protoporphyrinogen-IX:oxygen oxidoreductase (rxn02304_c0), EC 1.3.3.4
   3 O2 + 2 ProtoporphyrinogenIX -> 6 H2O + 2 Protoporphyrin  (cytosol)
   Genes: DR_RS05835
   Rhea 25579; KEGG R03222; MetaNetX MNXR103132, MNXR103128

19. protoporphyrinogen oxidase (rxn20627_c0), EC 1.3.3.4
   3 O2 + ProtoporphyrinogenIX <-> 3 H2O2 + Protoporphyrin  (cytosol)
   Genes: DR_RS05835
   KEGG R03222

20. ATP:cob(I)alamin Co-beta-adenosyltransferase (rxn01084_c0), EC 2.5.1.17
   ATP + Cbl -> Calomide + Triphosphate  (cytosol)
   Genes: DR_RS08375 or DR_RS15485
   Rhea 28674; KEGG R01492; MetaNetX MNXR141889, MNXR126347

21. cobyrinate:L-glutamine amido-ligase (ADP-forming) (rxn06979_c0), EC 6.3.5.11
   2 H2O + 2 ATP + 2 L-Glutamine + Cobyrinate -> 2 ADP + 2 Phosphate + 2 L-Glutamate + 2 H+ + Cob(II)yrinate diamide  (cytosol)
   Genes: DR_RS15490
   Rhea 26292, 26290; KEGG R05815; MetaNetX MNXR135441, MNXR109854

22. Nicotinate-nucleotide:dimethylbenzimidazole phospho-D-ribosyltransferase (rxn02897_c0), EC 2.4.2.21
   Nicotinate ribonucleotide + Dimethylbenzimidazole <-> H+ + Niacin + alpha-Ribazole 5'-phosphate  (cytosol)
   Genes: DR_RS14795
   Rhea 11199, 11197; KEGG R04148; MetaNetX MNXR101979, MNXR139254

Genes: DR_RS05850, DR_RS15495, DR_RS12095, DR_RS13635, DR_RS04065, DR_RS08375, DR_RS15485, DR_RS13480, DR_RS11070, DR_RS15500, DR_RS13680, DR_RS02860, DR_RS15505, DR_RS14790, DR_RS05835, DR_RS15490, DR_RS14795